# Pentose and glucuronate interconversions - Listeria monocytogenes SLCC2376 (serotype 4c)
KEGG pathway lmon00040
Organism: Listeria monocytogenes SLCC2376 (serotype 4c) (Prokaryotes > Bacteria > Bacilli > Listeria)
Derived from the reference map by orthology, which does not show that the pathway is active here.
Class: Metabolism > Carbohydrate metabolism

Reactions
Xylitol <=> D-Xylulose. Xylitol + NAD+ <=> D-Xylulose + NADH + H+ (R01896, EC 1.1.1.14). Catalysed by L-iditol 2-dehydrogenase: LMOSLCC2376_0485, LMOSLCC2376_2561, LMOSLCC2376_2560.
D-Glucose 1-phosphate => UDP-glucose. UTP + D-Glucose 1-phosphate <=> Diphosphate + UDP-glucose (R00289, EC 2.7.7.9). Catalysed by UTP--glucose-1-phosphate uridylyltransferase: galU (LMOSLCC2376_1049).
L-Xylulose <=> L-Xylulose 1-phosphate. ATP + L-Xylulose <=> ADP + L-Xylulose 1-phosphate (R01902, EC 2.7.1.5). Catalysed by rhamnulokinase: rhaB (LMOSLCC2376_2747).
L-Xylulose 1-phosphate <=> Glycerone phosphate + Glycolaldehyde (R01785, EC 4.1.2.19). Catalysed by rhamnulose-1-phosphate aldolase: rhaD (LMOSLCC2376_2745).
D-Ribulose 5-phosphate <=> D-Xylulose 5-phosphate (R01529, EC 5.1.3.1). Catalysed by ribulose-phosphate 3-epimerase: LMOSLCC2376_0478, rpe-1 (LMOSLCC2376_0484), rpe-2 (LMOSLCC2376_1779), rpe-3 (LMOSLCC2376_2556), LMOSLCC2376_2558.
D-Ribitol 5-phosphate <=> D-Ribulose 5-phosphate. D-Ribitol 5-phosphate + NADP+ <=> D-Ribulose 5-phosphate + NADPH + H+ (R01525, EC 1.1.1.405). Catalysed by ribitol-5-phosphate 2-dehydrogenase (NADP+): LMOSLCC2376_1052.
D-Ribulose 1-phosphate <=> Glycerone phosphate + Glycolaldehyde (R12696, EC 4.1.2.17). Catalysed by L-fuculose-phosphate aldolase: LMOSLCC2376_2050.
D-Ribitol 5-phosphate <=> CDP-ribitol. CTP + D-Ribitol 5-phosphate <=> Diphosphate + CDP-ribitol (R02921, EC 2.7.7.40). Catalysed by D-ribitol-5-phosphate cytidylyltransferase: LMOSLCC2376_1051.
